Drug metabolism in Escherichia coli PA4 (part 1 of 2)
Subsystem of AGORA2 Escherichia coli PA4, a genome-scale metabolic model of Escherichia coli PA4, version 2.01. It holds 184 reactions and 5 genes.

reaction | equation | compartment | EC | gene rule | PMID
1HIBUP_S_GLCAASE: 1-hydroxy S-ibuprofen beta-glucuronidase | 1-hydroxy S-ibuprofen-glucuronide + H2O → 1-hydroxy S-ibuprofen + D-glucuronate + H+ | cytosol | - | 1005489.3.2306_56.peg or 1005489.3.2307_56.peg | -
1HMDGLUC_GLCAASE: 1-OH-midazolam-glucuronide beta-glucuronidase | 1-OH-midazolam-glucuronide + H2O → 1-OH-midazolam + D-glucuronate | cytosol | - | 1005489.3.2306_56.peg or 1005489.3.2307_56.peg | -
2HATVACIDGLUC_GLCAASE: 2-hydroxy-atorvastatin-acyl-glucuronide beta-glucuronidase | 2-hydroxy-atorvastatin-acyl-glucuronide + H2O → 2-hydroxy-atorvastatin-acid / ortho-hydroxy-atorvastatin acid + D-glucuronate + H+ | cytosol | - | 1005489.3.2306_56.peg or 1005489.3.2307_56.peg | -
2HATVLACGLUC_GLCAASE: 2-hydroxy-atorvastatin-lactone-glucuronide beta-glucuronidase | 2-hydroxy-atorvastatin-lactone-glucuronide + H2O → 2-hydroxy-atorvastatin-lactone / ortho-hydroxy-atorvastatin lactone + D-glucuronate | cytosol | - | 1005489.3.2306_56.peg or 1005489.3.2307_56.peg | -
2HIBUP_S_GLCAASE: 2-hydroxy-S-ibuprofen beta-glucuronidase | 2-hydroxy S-ibuprofen-glucuronide + H2O → 2-hydroxy-S-ibuprofen + D-glucuronate + H+ | cytosol | - | 1005489.3.2306_56.peg or 1005489.3.2307_56.peg | -
2OH_CBZ_GLC_GLCAASE: 2-Hydroxy Carbamazepine Glucuronide beta-glucuronidase | 2-Hydroxy Carbamazepine Glucuronide + H2O → 2-Hydroxycarbamazepine + D-glucuronate | cytosol | - | 1005489.3.2306_56.peg or 1005489.3.2307_56.peg | -
2OH_MTZ_GLC_GLCAASE: 2-Hydroxymetronidazole Glucuronide beta-glucuronidase | 2-Hydroxymetronidazole Glucuronide + H2O → 2-Hydroxymetronidazole + D-glucuronate | cytosol | - | 1005489.3.2306_56.peg or 1005489.3.2307_56.peg | -
3HIBUP_S_GLCAASE: 3-hydroxy S-ibuprofen beta-glucuronidase | 3-hydroxy S-ibuprofen-glucuronide + H2O → 3-hydroxy S-ibuprofen + D-glucuronate + H+ | cytosol | - | 1005489.3.2306_56.peg or 1005489.3.2307_56.peg | -
3OH_CBZ_GLC_GLCAASE: 3-Hydroxy Carbamazepine Glucuronide beta-glucuronidase | 3-Hydroxy Carbamazepine Glucuronide + H2O → 3-Hydroxycarbamazepine + D-glucuronate | cytosol | - | 1005489.3.2306_56.peg or 1005489.3.2307_56.peg | -
3OH_DLOR_GLC_GLCAASE: 3-Hydroxydesloratadine Glucuronide beta-glucuronidase | 3-Hydroxydesloratadine Glucuronide + H2O → 3-Hydroxydesloratadine + D-glucuronate | cytosol | - | 1005489.3.2306_56.peg or 1005489.3.2307_56.peg | -
3OH_MDEA_GLC_GLCAASE: 3-Hydroxy N-Desethylamiodarone Glucuronide (3-Hydroxy_MDEA_Glc) (M15) beta-glucuronidase | 3-Hydroxy N-Desethylamiodarone Glucuronide (3-Hydroxy_MDEA_Glc) (M15) + H2O → 3-Hydroxy N-Desethylamiodarone (3-Hydroxy_MDEA) (M8) + D-glucuronate | cytosol | - | 1005489.3.2306_56.peg or 1005489.3.2307_56.peg | -
3OH_MXN_GLC_GLCAASE: 3-Hydroxymorphinan O-Glucuronide beta-glucuronidase | 3-Hydroxymorphinan O-Glucuronide + H2O → 3-Hydroxymorphinan + D-glucuronate | cytosol | - | 1005489.3.2306_56.peg or 1005489.3.2307_56.peg | -
4DH_TPNO_1GLC_GLCAASE: 4-Dehydroxytempol 1-O-Glucuronide beta-glucuronidase | 4-Dehydroxytempol 1-O-Glucuronide + H2O → 4-Dehydroxytempol + D-glucuronate + H+ | cytosol | - | 1005489.3.2306_56.peg or 1005489.3.2307_56.peg | -
4HMDGLUC_GLCAASE: 4-OH-midazolam-glucuronide beta-glucuronidase | 4-OH-midazolam-glucuronide + H2O → 4-OH-midazolam + D-glucuronate | cytosol | - | 1005489.3.2306_56.peg or 1005489.3.2307_56.peg | -
4OH_DCF_GLC_GLCAASE: 4-Hydroxydiclofenac Glucuronide beta-glucuronidase | 4-Hydroxydiclofenac Glucuronide + H2O → 4-Hydroxydiclofenac + D-glucuronate + H+ | cytosol | - | 1005489.3.2306_56.peg or 1005489.3.2307_56.peg | -
4OH_KP_GLC_GLCAASE: 4-Hydroxybenzyl Ketoprofen Glucuronide beta-glucuronidase | 4-Hydroxybenzyl Ketoprofen Glucuronide + H2O → 4-Hydroxybenzyl Ketoprofen + D-glucuronate + H+ | cytosol | - | 1005489.3.2306_56.peg or 1005489.3.2307_56.peg | -
4OH_LEVOLE_GLC_GLCAASE: 4-Hydroxy Levamisole Glucuronide beta-glucuronidase | 4-Hydroxy Levamisole Glucuronide + H2O → 4-Hydroxy Levamisole (M1) + D-glucuronate | cytosol | - | 1005489.3.2306_56.peg or 1005489.3.2307_56.peg | -
4OH_METH_GLC_GLCAASE: 4-Hydroxymethamphetamine Glucuronide beta-glucuronidase | 4-Hydroxymethamphetamine Glucuronide + H2O → 4-Hydroxymethamphetamine + D-glucuronate + H+ | cytosol | - | 1005489.3.2306_56.peg or 1005489.3.2307_56.peg | -
4OH_PROPL_GLC_GLCAASE: 4-Hydroxypropranolol Glucuronide beta-glucuronidase | 4-Hydroxypropranolol Glucuronide + H2O → 4-Hydroxypropanolol + D-glucuronate | cytosol | - | 1005489.3.2306_56.peg or 1005489.3.2307_56.peg | -
4OH_TRZ_GLC_GLCAASE: 4-Hydroxy Triazolam Glucuronide beta-glucuronidase | 4-Hydroxy Triazolam Glucuronide + H2O → 4-Hydroxytriazolam + D-glucuronate | cytosol | - | 1005489.3.2306_56.peg or 1005489.3.2307_56.peg | -
4OH_VCZ_GLC_GLCAASE: 4-Hydroxyvoriconazole Glucuronide beta-glucuronidase | 4-Hydroxyvoriconazole Glucuronide + H2O → 4-Hydroxyvoriconazole + D-glucuronate + H+ | cytosol | - | 1005489.3.2306_56.peg or 1005489.3.2307_56.peg | -
5OHFVSGLU_GLCAASE: 5-hydroxy-fluvastatin-glucuronide beta-glucuronidase | 5-hydroxy-fluvastatin-glucuronide + H2O → 5-hydroxy-fluvastatin + D-glucuronate | cytosol | - | 1005489.3.2306_56.peg or 1005489.3.2307_56.peg | -
5OH_SULFP_GLC_GLCAASE: 5-Hydroxy-Sulfapyridine-O-Glucuronide beta-glucuronidase | 5-Hydroxy-Sulfapyridine-O-Glucuronide + H2O → 5-Hydroxy-Sulfapyridine + D-glucuronate + H+ | cytosol | - | 1005489.3.2306_56.peg or 1005489.3.2307_56.peg | -
6BHGLZGLC_GLCAASE: 6-beta-OH-gliclazide-glucuronide beta-glucuronidase | 6-beta-OH-gliclazide-glucuronide + H2O → 6-beta-OH-gliclazide + D-glucuronate | cytosol | - | 1005489.3.2306_56.peg or 1005489.3.2307_56.peg | -
6OHFVSGLU_GLCAASE: 6-hydroxy-fluvastatin-glucuronide beta-glucuronidase | 6-hydroxy-fluvastatin-glucuronide + H2O → 6-hydroxy-fluvastatin + D-glucuronate | cytosol | - | 1005489.3.2306_56.peg or 1005489.3.2307_56.peg | -
7BHGLZ_GLCAASE: 7-beta-OH-gliclazide beta-glucuronidase | 7-beta-OH-gliclazide-glucuronide + H2O → 7-beta-OH-gliclazide + D-glucuronate | cytosol | - | 1005489.3.2306_56.peg or 1005489.3.2307_56.peg | -
7OH_EFV_GLC_GLCAASE: 7-hydroxy-Efavirenz Glucuronide beta-glucuronidase | 7-hydroxy-Efavirenz Glucuronide + H2O → 7-hydroxy-Efavirenz + D-glucuronate + H+ | cytosol | - | 1005489.3.2306_56.peg or 1005489.3.2307_56.peg | -
814DIOH_EFV_GLC_GLCAASE: 8 14-Dihydroxyefavirenz Glucuronide beta-glucuronidase | 8,14-Dihydroxyefavirenz Glucuronide + H2O → 8,14-Dihydroxyefavirenz + D-glucuronate + H+ | cytosol | - | 1005489.3.2306_56.peg or 1005489.3.2307_56.peg | -
8OH_EFV_GLC_GLCAASE: 8-hydroxy-Efavirenz Glucuronide beta-glucuronidase | 8-hydroxy-Efavirenz Glucuronide + H2O → 8-hydroxy-Efavirenz + D-glucuronate + H+ | cytosol | - | 1005489.3.2306_56.peg or 1005489.3.2307_56.peg | -
AC5ASAc: 5-aminosalicylic acid acetylation | 5-Aminosalicylic Acid (Mesalamine) + Acetyl-CoA → N-Acetyl-5-Aminosalicylic Acid + CoA | cytosol | - | 1005489.3.2104_48.peg or 1005489.3.2105_48.peg | -
ACMPGLU_GLCAASE: Acetaminophen glucuronide beta-glucuronidase | Acetaminophen glucuronide + H2O → acetaminophen/ paracetamol + D-glucuronate | cytosol | - | 1005489.3.2306_56.peg or 1005489.3.2307_56.peg | -
ACMP_GLC_GLCAASE: Acetaminophen Glucuronide beta-glucuronidase | Acetaminophen Glucuronide + H2O → acetaminophen/ paracetamol + D-glucuronate | cytosol | - | 1005489.3.2306_56.peg or 1005489.3.2307_56.peg | -
AC_AMN_B_GLY_GLC_GLCAASE: Acetyl 4-Aminobenzoylglycine Glucuronide beta-glucuronidase | Acetyl 4-Aminobenzoylglycine Glucuronide + H2O → Acetyl 4-Aminobenzoylglycine + D-glucuronate | cytosol | - | 1005489.3.2306_56.peg or 1005489.3.2307_56.peg | -
ALKP_R788epp: Glycerone Phosphate Phosphohydrolase (Fostamatinib), periplasmatic | O2 [periplasm] + R788 (Fostamatinib) [periplasm] → CO2 [periplasm] + H+ [cytosol] + phosphate [cytosol] + R406 [periplasm] | several | - | - | -
ALPZ_4OH_GLC_GLCAASE: 4-Hydroxyalprazolam Glucuronide beta-glucuronidase | 4-Hydroxyalprazolam Glucuronide + H2O → 4-Hydroxyalprazolam + D-glucuronate | cytosol | - | 1005489.3.2306_56.peg or 1005489.3.2307_56.peg | -
ALPZ_AOH_GLC_GLCAASE: Alpha-Hydroxyalprazolam Glucuronide beta-glucuronidase | Alpha-Hydroxyalprazolam Glucuronide + H2O → Alpha-Hydroxyalprazolam + D-glucuronate | cytosol | - | 1005489.3.2306_56.peg or 1005489.3.2307_56.peg | -
AM14_GLC_GLCAASE: Desmethylalfentanil Glucuronide (AM14 Glucuronide) beta-glucuronidase | Desmethylalfentanil Glucuronide (AM14 Glucuronide) + H2O → Desmethylalfentanil (AM14) + D-glucuronate + H+ | cytosol | - | 1005489.3.2306_56.peg or 1005489.3.2307_56.peg | -
AM1CGLC_GLCAASE: AM1c-glucuronide (cyclosporine) beta-glucuronidase | AM1c-glucuronide (cyclosporine) + H2O → AM1c (cyclosporine) + D-glucuronate | cytosol | - | 1005489.3.2306_56.peg or 1005489.3.2307_56.peg | -
AM5_GLC_GLCAASE: N-(4-Hydroxyphenyl)Propanamide Glucuronide (AM5 Glucuronide) beta-glucuronidase | N-(4-Hydroxyphenyl)Propanamide Glucuronide (AM5 Glucuronide) + H2O → N-(4-Hydroxyphenyl)Propanamide (AM5) + D-glucuronate + H+ | cytosol | - | 1005489.3.2306_56.peg or 1005489.3.2307_56.peg | -
AM6_GLC_GLCAASE: Desmethylnoralfentanil Glucuronide (AM6 Glucuronide) beta-glucuronidase | Desmethylnoralfentanil Glucuronide (AM6 Glucuronide) + H2O → Desmethylnoralfentanil (AM6) + D-glucuronate + H+ | cytosol | - | 1005489.3.2306_56.peg or 1005489.3.2307_56.peg | -
AMIO_C_GLC_GLCAASE: Carboxylamiodarone Glucuronide (M19) beta-glucuronidase | Carboxylamiodarone Glucuronide (M19) + H2O → Carboxylamiodarone (M12) + D-glucuronate + H+ | cytosol | - | 1005489.3.2306_56.peg or 1005489.3.2307_56.peg | -
AMIO_GLC_GLCAASE: Amiodarone Glucuronide (M16) beta-glucuronidase | Amiodarone Glucuronide (M16) + H2O → Amiodarone + D-glucuronate + H+ | cytosol | - | 1005489.3.2306_56.peg or 1005489.3.2307_56.peg | -
AMNTD_M6_GLC_GLCAASE: Amantadine M6 Glucuronide beta-glucuronidase | Amantadine M6 Glucuronide + H2O → Oxidation Product Of M3 M6 + D-glucuronate | cytosol | - | 1005489.3.2306_56.peg or 1005489.3.2307_56.peg | -
AMN_B_GLY_GLC_GLCAASE: 4-Aminobenzoylglycine Glucuronide beta-glucuronidase | 4-Aminobenzoylglycine Glucuronide + H2O → 4-Aminobenzoylglycine + D-glucuronate | cytosol | - | 1005489.3.2306_56.peg or 1005489.3.2307_56.peg | -
ATVACYLGLUC_GLCAASE: atorvastatin-acyl-glucuronide / G2 beta-glucuronidase | atorvastatin-acyl-glucuronide / G2 → atorvastatin-lactone + D-glucuronate | cytosol | - | 1005489.3.2306_56.peg or 1005489.3.2307_56.peg | -
ATVETHGLUC_GLCAASE: atorvastatin-ether-glucuronide -G1 beta-glucuronidase | atorvastatin-ether-glucuronide -G1 + 2 H2O → atorvastatin-acid + 2 D-glucuronate | cytosol | - | 1005489.3.2306_56.peg or 1005489.3.2307_56.peg | -
ATVLACGLUC_GLCAASE: atorvastatin-lactone-ether-glucuronide / G3 beta-glucuronidase | atorvastatin-lactone-ether-glucuronide / G3 + H2O → atorvastatin-lactone + D-glucuronate | cytosol | - | 1005489.3.2306_56.peg or 1005489.3.2307_56.peg | -
BHPM_GLC_GLCAASE: Bis-(P-Hydroxy-Phenyl)-Pyridyl-2-Methane Glucuronide beta-glucuronidase | Bis-(P-Hydroxy-Phenyl)-Pyridyl-2-Methane Glucuronide + H2O → (Bis-(P-Hydroxyphenyl)-Pyridyl-2-Methane + D-glucuronate + H+ | cytosol | - | 1005489.3.2306_56.peg or 1005489.3.2307_56.peg | -
BILR_M10_GLCAASE: BILR M10 beta-glucuronidase | BILR M10 + H2O → BILR 355 + D-glucuronate + H+ | cytosol | - | 1005489.3.2306_56.peg or 1005489.3.2307_56.peg | -
BILR_M12_GLCAASE: BILR M12 beta-glucuronidase | BILR M12 + H2O → BILR M7 + D-glucuronate + H+ | cytosol | - | 1005489.3.2306_56.peg or 1005489.3.2307_56.peg | -
BILR_M15_GLCAASE: BILR M15 beta-glucuronidase | BILR M15 + H2O → BILR M14 + D-glucuronate + H+ | cytosol | - | 1005489.3.2306_56.peg or 1005489.3.2307_56.peg | -
BILR_M16_GLCAASE: BILR M16 beta-glucuronidase | BILR M16 + H2O → BILR 355 + D-glucuronate + H+ | cytosol | - | 1005489.3.2306_56.peg or 1005489.3.2307_56.peg | -
BSN_GLC_GLCAASE: Bosentan Glucuronide beta-glucuronidase | Bosentan Glucuronide + H2O → Bosentan + D-glucuronate + H+ | cytosol | - | 1005489.3.2306_56.peg or 1005489.3.2307_56.peg | -
BZ_GLC_GLCAASE: Benzoic Acid Glucuronide beta-glucuronidase | Benzoic Acid Glucuronide + H2O → benzoate + D-glucuronate + H+ | cytosol | - | 1005489.3.2306_56.peg or 1005489.3.2307_56.peg | -
CAP_NRepp: Chloramphenicol Microbiota nitroreduction, periplasmatic | Chloramphenicol [periplasm] + H+ [cytosol] + NADPH [cytosol] ⇌ H2O [cytosol] + NADP+ [cytosol] + Nitrosochloramphenicol [periplasm] | several | - | - | -
CARIBUP_S_GLCAASE: S-carboxy ibuprofen beta-glucuronidase | S-carboxy ibuprofen glucuronide + H2O → S-carboxy ibuprofen + D-glucuronate + H+ | cytosol | - | 1005489.3.2306_56.peg or 1005489.3.2307_56.peg | -
CBZ_GLC_GLCAASE: Carbamazepine Glucuronide beta-glucuronidase | Carbamazepine Glucuronide + H2O → Carbamazepine + D-glucuronate | cytosol | - | 1005489.3.2306_56.peg or 1005489.3.2307_56.peg | -
CCOuqpp: Cytochrome Cbb3 oxidase (Ubiquinol), periplasmatic | 4 H+ [cytosol] + 0.5 O2 [cytosol] + Ubiquinol-8 [cytosol] → H2O [cytosol] + 4 H+ [periplasm] + Ubiquinone-8 [cytosol] | several | - | - | -
CD6168_GLC_GLCAASE: CD6168 Glucuronide beta-glucuronidase | CD6168 Glucuronide + H2O → CD6168 + D-glucuronate + 2 H+ | cytosol | - | 1005489.3.2306_56.peg or 1005489.3.2307_56.peg | -
CHLPHNCL_GLC_GLCAASE: Chloramphenicol 3-Glucuronide beta-glucuronidase | Chloramphenicol 3-Glucuronide + H2O → Chloramphenicol + D-glucuronate | cytosol | - | 1005489.3.2306_56.peg or 1005489.3.2307_56.peg | -
CLCXB_C_GLC_GLCAASE: Carboxycelecoxib Glucuronide beta-glucuronidase | Carboxycelecoxib Glucuronide + H2O → Carboxycelecoxib + D-glucuronate + H+ | cytosol | - | 1005489.3.2306_56.peg or 1005489.3.2307_56.peg | -
CLCXB_GLC_GLCAASE: Celecoxib Glucuronide beta-glucuronidase | Celecoxib Glucuronide + H2O → Celecoxib + D-glucuronate | cytosol | - | 1005489.3.2306_56.peg or 1005489.3.2307_56.peg | -
CLOBI_GLC_GLCAASE: Clopidogrel Acyl-Beta-D-Glucuronide beta-glucuronidase | Clopidogrel Acyl-Beta-D-Glucuronide + H2O → Clopidogrel Carboxylic Acid + D-glucuronate | cytosol | - | 1005489.3.2306_56.peg or 1005489.3.2307_56.peg | -
CVM1GLUC_GLCAASE: cerivastatin-M1-glucuronide beta-glucuronidase | cerivastatin-M1-glucuronide + H2O → cerivastatin-M1 + D-glucuronate | cytosol | - | 1005489.3.2306_56.peg or 1005489.3.2307_56.peg | -
CVM23GLUC_GLCAASE: cerivastatin-M23-glucuronide beta-glucuronidase | cerivastatin-M23-glucuronide + H2O → cerivastatin-M23 + D-glucuronate | cytosol | - | 1005489.3.2306_56.peg or 1005489.3.2307_56.peg | -
CZP_NRepp: Clonazepam Microbiota nitroreduction, periplasmatic | Clonazepam [periplasm] + 3 H+ [cytosol] + 3 NADPH [cytosol] ⇌ 7-Aminoclonazepam [periplasm] + 2 H2O [cytosol] + 3 NADP+ [cytosol] | several | - | - | -
DAA_GLC_GLCAASE: Deaminated Amiodarone Glucuronide (M14) beta-glucuronidase | Deaminated Amiodarone Glucuronide (M14) + H2O → Deaminated Amiodarone (M5) + D-glucuronate | cytosol | - | 1005489.3.2306_56.peg or 1005489.3.2307_56.peg | -
DCF_GLC_GLCAASE: Diclofenac Acyl Glucuronide beta-glucuronidase | Diclofenac Acyl Glucuronide + H2O → Diclofenac + D-glucuronate + H+ | cytosol | - | 1005489.3.2306_56.peg or 1005489.3.2307_56.peg | -
DDEA_GLC_GLCAASE: Di-N-Desethylamiodarone Glucuronide Conjugate (DDEA_Glc) beta-glucuronidase | Di-N-Desethylamiodarone Glucuronide Conjugate (DDEA_Glc) + H2O → Di-N-Desethylamiodarone (DDEA) + D-glucuronate | cytosol | - | 1005489.3.2306_56.peg or 1005489.3.2307_56.peg | -
DES_ASTZL_GLC_GLCAASE: Desmethylastemozole Glucuronide beta-glucuronidase | Desmethylastemozole Glucuronide + H2O → Desmethylastemizole + D-glucuronate | cytosol | - | 1005489.3.2306_56.peg or 1005489.3.2307_56.peg | -
DIGOXIN_GLC_GLCAASE: Digoxin 16-Glucuronide beta-glucuronidase | Digoxin 16-Glucuronide + H2O → Digoxin + D-glucuronate + H+ | cytosol | - | 1005489.3.2306_56.peg or 1005489.3.2307_56.peg | -
DLB_GLC_GLCAASE: Deleobuvir Glucuronide beta-glucuronidase | Deleobuvir Glucuronide + H2O → Deleobuvir + D-glucuronate + 2 H+ | cytosol | - | 1005489.3.2306_56.peg or 1005489.3.2307_56.peg | -
DNPZ_M11_GLCAASE: Donepezil Metabolite M11 beta-glucuronidase | Donepezil Metabolite M11 + H2O → 6-O-Desmethyldonepezil + D-glucuronate | cytosol | - | 1005489.3.2306_56.peg or 1005489.3.2307_56.peg | -
DNPZ_M12_GLCAASE: Donepezil Metabolite M12 beta-glucuronidase | Donepezil Metabolite M12 + H2O → 5-O-Desmethyl Donepezil + D-glucuronate | cytosol | - | 1005489.3.2306_56.peg or 1005489.3.2307_56.peg | -
DNPZ_M13_GLCAASE: Donepezil Metabolite M13 beta-glucuronidase | Donepezil Metabolite M13 + H2O → Donepezil Metabolite M9 + D-glucuronate | cytosol | - | 1005489.3.2306_56.peg or 1005489.3.2307_56.peg | -
DNPZ_M14_GLCAASE: Donepezil Metabolite M14 beta-glucuronidase | Donepezil Metabolite M14 + H2O → Donepezil Metabolite M9 + D-glucuronate | cytosol | - | 1005489.3.2306_56.peg or 1005489.3.2307_56.peg | -
DOH_ETR_GLC_GLCAASE: Etravarine Dihydroxylated Glucuronide beta-glucuronidase | Etravarine Dihydroxylated Glucuronide + H2O → Etravarine Dihydroxylated (M4, M5, M6) + D-glucuronate + H+ | cytosol | - | 1005489.3.2306_56.peg or 1005489.3.2307_56.peg | -
DOH_VCZ_GLC_GLCAASE: Dihydroxyvoriconazole Glucuronide beta-glucuronidase | Dihydroxyvoriconazole Glucuronide + H2O → Dihydroxyvoriconazole + D-glucuronate + H+ | cytosol | - | 1005489.3.2306_56.peg or 1005489.3.2307_56.peg | -
DXO_GLC_GLCAASE: Dextrorphan O-Glucuronide beta-glucuronidase | Dextrorphan O-Glucuronide + H2O → Dextrorphan + D-glucuronate + H+ | cytosol | - | 1005489.3.2306_56.peg or 1005489.3.2307_56.peg | -
EFV_GLC_GLCAASE: Efavirenz Glucuronide beta-glucuronidase | Efavirenz Glucuronide + H2O → Efavirenz + D-glucuronate + H+ | cytosol | - | 1005489.3.2306_56.peg or 1005489.3.2307_56.peg | -
ELTR_GLC_GLCAASE: Eltrombopag Glucuronide (M2) beta-glucuronidase | Eltrombopag Glucuronide (M2) + H2O → Eltrombopag + D-glucuronate + H+ | cytosol | - | 1005489.3.2306_56.peg or 1005489.3.2307_56.peg | -
ELTR_M4_GLCAASE: Eltrombopag M4 (Glucuronide Conjugate) beta-glucuronidase | Eltrombopag M4 (Glucuronide Conjugate) + H2O → D-glucuronate + H+ + Sb_Y (Intermediate Of M4) | cytosol | - | 1005489.3.2306_56.peg or 1005489.3.2307_56.peg | -
ESTRADIOLGLC_GLCAASE: Estradiol-17-glucuronide beta-glucuronidase | 17beta-estradiol 3-glucosiduronic acid + H2O → Estradiol c + D-glucuronate + H+ | cytosol | - | 1005489.3.2306_56.peg or 1005489.3.2307_56.peg | -
ESTRIOLGLC_GLCAASE: Estriol-16-glucuronide beta-glucuronidase | 16-Glucuronide-estriol + H2O → Estriol c + D-glucuronate + H+ | cytosol | - | 1005489.3.2306_56.peg or 1005489.3.2307_56.peg | -
ESTRONEGLC_GLCAASE: Estrone-3-glucuronide beta-glucuronidase | estrone 3-glucosiduronic acid + H2O → Estrone cytosol + D-glucuronate + H+ | cytosol | - | 1005489.3.2306_56.peg or 1005489.3.2307_56.peg | -
EZTMB_GLC_GLCAASE: Ezetimibe Glucuronide beta-glucuronidase | Ezetimibe Glucuronide + H2O → Ezetimibe + D-glucuronate | cytosol | - | 1005489.3.2306_56.peg or 1005489.3.2307_56.peg | -
FCSND: Cytosine Deaminase (5-Fluorocytosine) | 5-Fluorocytosine + H2O + H+ → 5-Fluorouracil + Ammonium | cytosol | - | 1005489.3.527.peg | -
FCSNDepp: Cytosine Deaminase (5-Fluorocytosine), periplasmatic | 5-Fluorocytosine + H2O + H+ → 5-Fluorouracil + Ammonium | periplasm | - | - | -
FVSGLUC_GLCAASE: fluvstatin-glucuronide beta-glucuronidase | fluvstatin-glucuronide + H2O → fluvastatin + D-glucuronate | cytosol | - | 1005489.3.2306_56.peg or 1005489.3.2307_56.peg | -
FVSTETGLU_GLCAASE: des-isopropyl-dihydro-fluvastatin-tetranor-glucuronide beta-glucuronidase | des-isopropyl-dihydro-fluvastatin-tetranor-glucuronide + H2O → des-isopropyl-dihydro-fluvastatin-tetranor + D-glucuronate | cytosol | - | 1005489.3.2306_56.peg or 1005489.3.2307_56.peg | -
GLTMN_GLC_GLCAASE: Galantamine Glucuronide beta-glucuronidase | Galantamine Glucuronide + H2O → D-glucuronate + Galantamine | cytosol | - | 1005489.3.2306_56.peg or 1005489.3.2307_56.peg | -
GMFL_GLC_GLCAASE: Gemfibrozil 1-O-Beta-Glucuronide beta-glucuronidase | Gemfibrozil 1-O-Beta-Glucuronide + H2O → D-glucuronate + Gemfibrozil + H+ | cytosol | - | 1005489.3.2306_56.peg or 1005489.3.2307_56.peg | -
GMFL_MIII_GLC_GLCAASE: M3 Glucuronide beta-glucuronidase | M3 Glucuronide + H2O → D-glucuronate + Gemfibrozil M3 (Benzoic Acid Metabolite) + H+ | cytosol | - | 1005489.3.2306_56.peg or 1005489.3.2307_56.peg | -